C5-Branched dibasic acid metabolism in Yarrowia lipolytica
Subsystem of v4.1.2 (Halion1/dFBA-Y.lipo), a genome-scale metabolic model of Yarrowia lipolytica. It holds 3 reactions and 3 genes.

- 2-oxobutanoate + H+ + pyruvate => (S)-2-acetyl-2-hydroxybutanoate + CO2 in the mitochondrion. 2-aceto-2-hydroxybutanoate synthase (EC 2.2.1.6), encoded by YALI0C00253g or (YALI0C09636g and YALI0C00253g). PMID 8972574. Reaction included due to orthology and bidirectional BLAST with S. cerevisiae gene, added by getModelFromHomology, manual curated grRules
- (2R,3S)-3-isopropylmalate + NAD => (2S)-2-isopropyl-3-oxosuccinate + H+ + NADH in the cytoplasm. 3-isopropylmalate dehydrogenase (EC 1.1.1.85), encoded by YALI0C00407g. PMID 6297759. Identified by MENECO to produce biomass components
- H+ + 2 pyruvate => 2-acetyllactic acid + CO2 in the mitochondrion. acetolactate synthase (EC 2.2.1.6), encoded by YALI0C00253g or (YALI0C09636g and YALI0C00253g). PMID 8972574. Reaction included due to orthology and bidirectional BLAST with S. cerevisiae gene, added by getModelFromHomology, manual curated grRules